Fatty acid synthesis in Bacteroides uniformis CL03T00C23
Subsystem of AGORA2 Bacteroides uniformis CL03T00C23, a genome-scale metabolic model of Bacteroides uniformis CL03T00C23, version 2.01. It holds 117 reactions and 22 genes.

- 2-methylpropionyl-ACP,isobutyryl-ACP + H+ + Malonyl-[acyl-carrier protein] => 4-methyl-3-oxo-pentanoyl-ACP + acyl carrier protein + CO2 in the cytosol. 2-methylpropionyl-ACPmalonyl-[acyl-carrier-protein] C-acyltransferase (decarboxylating) (EC 2.3.1.41), encoded by (HMPREF1072_RS01260 or HMPREF1072_RS04690) and HMPREF1072_RS05895. MetaNetX MNXR47568.
- 4-methyl-3-oxo-pentanoyl-ACP + H+ + NADPH <=> 4-methyl-3-hydroxy-pentanoyl-ACP + NADP+ in the cytosol. 4-methyl-3-oxo-pentanoyl-ACPNADP+ oxidoreductase (EC 1.1.1.100), encoded by HMPREF1072_RS15955 or HMPREF1072_RS16000 or HMPREF1072_RS10005 or HMPREF1072_RS00750. MetaNetX MNXR27684.
- 3-methylbutanoyl-ACP,isovaleryl-ACP + H+ + Malonyl-[acyl-carrier protein] => 5-methyl-3-oxo-hexanoyl-ACP + acyl carrier protein + CO2 in the cytosol. 3-methylbutanoyl-ACPmalonyl-[acyl-carrier-protein] C-acyltransferase (decarboxylating) (EC 2.3.1.41), encoded by HMPREF1072_RS05895 and (HMPREF1072_RS01260 or HMPREF1072_RS04690). MetaNetX MNXR47561.
- 5-methyl-3-oxo-hexanoyl-ACP + H+ + NADPH <=> 5-methyl-3-hydroxy-hexanoyl-ACP + NADP+ in the cytosol. 5-methyl-3-oxo-hexanoyl-ACPNADP+ oxidoreductase (EC 1.1.1.100), encoded by HMPREF1072_RS16000 or HMPREF1072_RS10005 or HMPREF1072_RS00750 or HMPREF1072_RS15955. MetaNetX MNXR27659.
- 5-methyl-3-hydroxy-hexanoyl-ACP => 5-methyl-trans-hex-2-enoyl-ACP + H2O in the cytosol. 5-methyl-3-hydroxy-hexanoyl-ACP hydro-lyase (EC 4.2.1.59), no gene assigned. MetaNetX MNXR27660.
- 5-methyl-trans-hex-2-enoyl-ACP + H+ + NADH => 5-methyl-hexanoyl-ACP + NAD+ in the cytosol. 5-methyl-trans-hex-2-enoyl-ACPNAD+ oxidoreductase (A-specific) (EC 1.3.1.9), encoded by HMPREF1072_RS11225. MetaNetX MNXR27713.
- 5-methyl-hexanoyl-ACP + H+ + Malonyl-[acyl-carrier protein] => 7-methyl-3-oxo-octanoyl-ACP + acyl carrier protein + CO2 in the cytosol. 5-methyl-hexanoyl-ACPmalonyl-[acyl-carrier-protein] C-acyltransferase (decarboxylating) (EC 2.3.1.41), encoded by (HMPREF1072_RS01260 or HMPREF1072_RS04690) and HMPREF1072_RS05895. MetaNetX MNXR47562.
- 7-methyl-3-oxo-octanoyl-ACP + H+ + NADPH <=> 7-methyl-3-hydroxy-octanoyl-ACP + NADP+ in the cytosol. 7-methyl-3-oxo-octanoyl-ACPNADP+ oxidoreductase (EC 1.1.1.100), encoded by HMPREF1072_RS15955 or HMPREF1072_RS16000 or HMPREF1072_RS00750 or HMPREF1072_RS10005. MetaNetX MNXR27663.
- 7-methyl-3-hydroxy-octanoyl-ACP => 7-methyl-trans-oct-2-enoyl-ACP + H2O in the cytosol. 7-methyl-3-hydroxy-octanoyl-ACP hydro-lyase (EC 4.2.1.59), no gene assigned. MetaNetX MNXR27664.
- 7-methyl-trans-oct-2-enoyl-ACP + H+ + NADH => 7-methyl-octanoyl-ACP + NAD+ in the cytosol. 7-methyl-trans-oct-2-enoyl-ACPNAD+ oxidoreductase (A-specific) (EC 1.3.1.9), encoded by HMPREF1072_RS11225. MetaNetX MNXR27714.
- 7-methyl-octanoyl-ACP + H+ + Malonyl-[acyl-carrier protein] => 9-methyl-3-oxo-decanoyl-ACP + acyl carrier protein + CO2 in the cytosol. 7-methyl-octanoyl-ACPmalonyl-[acyl-carrier-protein] C-acyltransferase (decarboxylating) (EC 2.3.1.41), encoded by HMPREF1072_RS05895 and (HMPREF1072_RS01260 or HMPREF1072_RS04690). MetaNetX MNXR47563.
- 9-methyl-3-oxo-decanoyl-ACP + H+ + NADPH <=> 9-methyl-3-hydroxy-decanoyl-ACP + NADP+ in the cytosol. 9-methyl-3-oxo-decanoyl-ACPNADP+ oxidoreductase (EC 1.1.1.100), encoded by HMPREF1072_RS00750 or HMPREF1072_RS10005 or HMPREF1072_RS16000 or HMPREF1072_RS15955. MetaNetX MNXR27667.
- 9-methyl-3-hydroxy-decanoyl-ACP => 9-methyl-trans-dec-2-enoyl-ACP + H2O in the cytosol. 9-methyl-3-hydroxy-decanoyl-ACP hydro-lyase (EC 4.2.1.59), no gene assigned. MetaNetX MNXR27668.
- 9-methyl-trans-dec-2-enoyl-ACP + H+ + NADH => 9-methyl-decanoyl-ACP + NAD+ in the cytosol. 9-methyl-trans-dec-2-enoyl-ACPNAD+ oxidoreductase (A-specific) (EC 1.3.1.9), encoded by HMPREF1072_RS11225. MetaNetX MNXR27715.
- 9-methyl-decanoyl-ACP + H+ + Malonyl-[acyl-carrier protein] => 11-methyl-3-oxo-dodecanoyl-ACP + acyl carrier protein + CO2 in the cytosol. 9-methyl-decanoyl-ACPmalonyl-[acyl-carrier-protein] C-acyltransferase (decarboxylating) (EC 2.3.1.41), encoded by (HMPREF1072_RS04690 or HMPREF1072_RS01260) and HMPREF1072_RS05895. MetaNetX MNXR47564.
- 11-methyl-3-oxo-dodecanoyl-ACP + H+ + NADPH <=> 11-methyl-3-hydroxy-dodecanoyl-ACP + NADP+ in the cytosol. 11-methyl-3-oxo-dodecanoyl-ACPNADP+ oxidoreductase (EC 1.1.1.100), encoded by HMPREF1072_RS16000 or HMPREF1072_RS00750 or HMPREF1072_RS10005 or HMPREF1072_RS15955. MetaNetX MNXR27671.
- 11-methyl-3-hydroxy-dodecanoyl-ACP => 11-methyl-trans-dodec-2-enoyl-ACP + H2O in the cytosol. 11-methyl-3-hydroxy-dodecanoyl-ACP hydro-lyase (EC 4.2.1.59), no gene assigned. MetaNetX MNXR27672.
- 11-methyl-trans-dodec-2-enoyl-ACP + H+ + NADH => 11-methyl-dodecanoyl-ACP + NAD+ in the cytosol. 11-methyl-trans-dodec-2-enoyl-ACPNAD+ oxidoreductase (A-specific) (EC 1.3.1.9), encoded by HMPREF1072_RS11225. MetaNetX MNXR27716.
- 11-methyl-dodecanoyl-ACP + H+ + Malonyl-[acyl-carrier protein] => 13-methyl-3-oxo-tetra-decanoyl-ACP + acyl carrier protein + CO2 in the cytosol. 11-methyl-dodecanoyl-ACPmalonyl-[acyl-carrier-protein] C-acyltransferase (decarboxylating) (EC 2.3.1.41), encoded by HMPREF1072_RS05895 and (HMPREF1072_RS04690 or HMPREF1072_RS01260). MetaNetX MNXR47565.
- 13-methyl-3-oxo-tetra-decanoyl-ACP + H+ + NADPH <=> 13-methyl-3-hydroxy-tetra-decanoyl-ACP + NADP+ in the cytosol. 13-methyl-3-oxo-tetra-decanoyl-ACPNADP+ oxidoreductase (EC 1.1.1.100), encoded by HMPREF1072_RS15955 or HMPREF1072_RS00750 or HMPREF1072_RS10005 or HMPREF1072_RS16000. MetaNetX MNXR27675.
- 13-methyl-3-hydroxy-tetra-decanoyl-ACP => 13-methyl-trans-tetra-dec-2-enoyl-ACP + H2O in the cytosol. 13-methyl-3-hydroxy-tetra-decanoyl-ACP hydro-lyase (EC 4.2.1.59), no gene assigned. MetaNetX MNXR27676.
- 13-methyl-trans-tetra-dec-2-enoyl-ACP + H+ + NADH => 13-methyl-tetra-decanoyl-ACP + NAD+ in the cytosol. 13-methyl-trans-tetra-dec-2-enoyl-ACPNAD+ oxidoreductase (A-specific) (EC 1.3.1.9), encoded by HMPREF1072_RS11225. MetaNetX MNXR27717.
- 13-methyl-tetra-decanoyl-ACP + H+ + Malonyl-[acyl-carrier protein] => 15-methyl-3-oxo-hexa-decanoyl-ACP + acyl carrier protein + CO2 in the cytosol. 13-methyl-tetra-decanoyl-ACPmalonyl-[acyl-carrier-protein] C-acyltransferase (decarboxylating) (EC 2.3.1.41), encoded by (HMPREF1072_RS01260 or HMPREF1072_RS04690) and HMPREF1072_RS05895. MetaNetX MNXR47566.
- 15-methyl-3-oxo-hexa-decanoyl-ACP + H+ + NADPH <=> 15-methyl-3-hydroxy-hexa-decanoyl-ACP + NADP+ in the cytosol. 15-methyl-3-oxo-hexa-decanoyl-ACPNADP+ oxidoreductase (EC 1.1.1.100), encoded by HMPREF1072_RS15955 or HMPREF1072_RS16000 or HMPREF1072_RS00750 or HMPREF1072_RS10005. MetaNetX MNXR27679.
- 15-methyl-3-hydroxy-hexa-decanoyl-ACP => 15-methyl-trans-hexa-dec-2-enoyl-ACP + H2O in the cytosol. 15-methyl-3-hydroxy-hexa-decanoyl-ACP hydro-lyase (EC 4.2.1.59), no gene assigned. MetaNetX MNXR27680.
- 15-methyl-trans-hexa-dec-2-enoyl-ACP + H+ + NADH => 15-methyl-hexa-decanoyl-ACP + NAD+ in the cytosol. 15-methyl-trans-hexa-dec-2-enoyl-ACPNAD+ oxidoreductase (A-specific) (EC 1.3.1.9), encoded by HMPREF1072_RS11225. MetaNetX MNXR27718.
- 2-methylbutanoyl-ACP,2-methylbutyryl-ACP + H+ + Malonyl-[acyl-carrier protein] => 4-methyl-3-oxo-hexanoyl-ACP + acyl carrier protein + CO2 in the cytosol. 4-methyl-3-oxo-hexanoyl-ACPmalonyl-[acyl-carrier-protein] C-acyltransferase (decarboxylating) (EC 2.3.1.41), encoded by HMPREF1072_RS05895 and (HMPREF1072_RS04690 or HMPREF1072_RS01260). MetaNetX MNXR47554.
- 4-methyl-3-oxo-hexanoyl-ACP + H+ + NADPH <=> 4-methyl-3-hydroxy-hexanoyl-ACP + NADP+ in the cytosol. 4-methyl-3-oxo-hexanoyl-ACPNADP+ oxidoreductase (EC 1.1.1.100), encoded by HMPREF1072_RS10005 or HMPREF1072_RS00750 or HMPREF1072_RS16000 or HMPREF1072_RS15955. MetaNetX MNXR27634.
- 4-methyl-3-hydroxy-hexanoyl-ACP => 4-methyl-trans-hex-2-enoyl-ACP + H2O in the cytosol. 4-methyl-3-hydroxy-hexanoyl-ACP hydro-lyase (EC 4.2.1.59), no gene assigned. MetaNetX MNXR27635.
- 4-methyl-trans-hex-2-enoyl-ACP + H+ + NADH => 4-methyl-hexanoyl-ACP + NAD+ in the cytosol. 4-methyl-trans-hex-2-enoyl-ACPNAD+ oxidoreductase (A-specific) (EC 1.3.1.9), encoded by HMPREF1072_RS11225. MetaNetX MNXR27707.
- 4-methyl-hexanoyl-ACP + H+ + Malonyl-[acyl-carrier protein] => 6-methyl-3-oxo-octanoyl-ACP + acyl carrier protein + CO2 in the cytosol. 4-methyl-hexanoyl-ACPmalonyl-[acyl-carrier-protein] C-acyltransferase (decarboxylating) (EC 2.3.1.41), encoded by (HMPREF1072_RS01260 or HMPREF1072_RS04690) and HMPREF1072_RS05895. MetaNetX MNXR47555.
- 6-methyl-3-oxo-octanoyl-ACP + H+ + NADPH <=> 6-methyl-3-hydroxy-octanoyl-ACP + NADP+ in the cytosol. 6-methyl-3-oxo-octanoyl-ACPNADP+ oxidoreductase (EC 1.1.1.100), encoded by HMPREF1072_RS15955 or HMPREF1072_RS16000 or HMPREF1072_RS00750 or HMPREF1072_RS10005. MetaNetX MNXR27638.
- 6-methyl-3-hydroxy-octanoyl-ACP => 6-methyl-trans-oct-2-enoyl-ACP + H2O in the cytosol. 6-methyl-3-hydroxy-octanoyl-ACP hydro-lyase (EC 4.2.1.59), no gene assigned. MetaNetX MNXR27639.
- 6-methyl-trans-oct-2-enoyl-ACP + H+ + NADH => 6-methyl-octanoyl-ACP + NAD+ in the cytosol. 6-methyl-trans-oct-2-enoyl-ACPNAD+ oxidoreductase (A-specific) (EC 1.3.1.9), encoded by HMPREF1072_RS11225. MetaNetX MNXR27708.
- 6-methyl-octanoyl-ACP + H+ + Malonyl-[acyl-carrier protein] => 8-methyl-3-oxo-decanoyl-ACP + acyl carrier protein + CO2 in the cytosol. 6-methyl-octanoyl-ACPmalonyl-[acyl-carrier-protein] C-acyltransferase (decarboxylating) (EC 2.3.1.41), encoded by HMPREF1072_RS05895 and (HMPREF1072_RS01260 or HMPREF1072_RS04690). MetaNetX MNXR47556.
- 8-methyl-3-oxo-decanoyl-ACP + H+ + NADPH <=> 8-methyl-3-hydroxy-decanoyl-ACP + NADP+ in the cytosol. 8-methyl-3-oxo-decanoyl-ACPNADP+ oxidoreductase (EC 1.1.1.100), encoded by HMPREF1072_RS00750 or HMPREF1072_RS10005 or HMPREF1072_RS16000 or HMPREF1072_RS15955. MetaNetX MNXR27642.
- 8-methyl-3-hydroxy-decanoyl-ACP => 8-methyl-trans-dec-2-enoyl-ACP + H2O in the cytosol. 8-methyl-3-hydroxy-decanoyl-ACP hydro-lyase (EC 4.2.1.59), no gene assigned. MetaNetX MNXR27643.
- 8-methyl-trans-dec-2-enoyl-ACP + H+ + NADH => 8-methyl-decanoyl-ACP + NAD+ in the cytosol. 8-methyl-trans-dec-2-enoyl-ACPNAD+ oxidoreductase (A-specific) (EC 1.3.1.9), encoded by HMPREF1072_RS11225. MetaNetX MNXR27709.
- 8-methyl-decanoyl-ACP + H+ + Malonyl-[acyl-carrier protein] => 10-methyl-3-oxo-dodecanoyl-ACP + acyl carrier protein + CO2 in the cytosol. 8-methyl-decanoyl-ACPmalonyl-[acyl-carrier-protein] C-acyltransferase (decarboxylating) (EC 2.3.1.41), encoded by (HMPREF1072_RS04690 or HMPREF1072_RS01260) and HMPREF1072_RS05895. MetaNetX MNXR47557.
- 10-methyl-3-oxo-dodecanoyl-ACP + H+ + NADPH <=> 10-methyl-3-hydroxy-dodecanoyl-ACP + NADP+ in the cytosol. 10-methyl-3-oxo-dodecanoyl-ACPNADP+ oxidoreductase (EC 1.1.1.100), encoded by HMPREF1072_RS00750 or HMPREF1072_RS10005 or HMPREF1072_RS16000 or HMPREF1072_RS15955. MetaNetX MNXR27646.
- 10-methyl-3-hydroxy-dodecanoyl-ACP => 10-methyl-trans-dodec-2-enoyl-ACP + H2O in the cytosol. 10-methyl-3-hydroxy-dodecanoyl-ACP hydro-lyase (EC 4.2.1.59), no gene assigned. MetaNetX MNXR27647.
- 10-methyl-trans-dodec-2-enoyl-ACP + H+ + NADH => 10-methyl-dodecanoyl-ACP + NAD+ in the cytosol. 10-methyl-trans-dodec-2-enoyl-ACPNAD+ oxidoreductase (A-specific) (EC 1.3.1.9), encoded by HMPREF1072_RS11225. MetaNetX MNXR27710.
- 10-methyl-dodecanoyl-ACP + H+ + Malonyl-[acyl-carrier protein] => 12-methyl-3-oxo-tetra-decanoyl-ACP + acyl carrier protein + CO2 in the cytosol. 10-methyl-dodecanoyl-ACPmalonyl-[acyl-carrier-protein] C-acyltransferase (decarboxylating) (EC 2.3.1.41), encoded by (HMPREF1072_RS04690 or HMPREF1072_RS01260) and HMPREF1072_RS05895. MetaNetX MNXR47558.
- 12-methyl-3-oxo-tetra-decanoyl-ACP + H+ + NADPH <=> 12-methyl-3-hydroxy-tetra-decanoyl-ACP + NADP+ in the cytosol. 12-methyl-3-oxo-tetra-decanoyl-ACPNADP+ oxidoreductase (EC 1.1.1.100), encoded by HMPREF1072_RS15955 or HMPREF1072_RS10005 or HMPREF1072_RS00750 or HMPREF1072_RS16000. MetaNetX MNXR27650.
- 12-methyl-3-hydroxy-tetra-decanoyl-ACP => 12-methyl-trans-tetra-dec-2-enoyl-ACP + H2O in the cytosol. 12-methyl-3-hydroxy-tetra-decanoyl-ACP hydro-lyase (EC 4.2.1.59), no gene assigned. MetaNetX MNXR27651.
- 12-methyl-trans-tetra-dec-2-enoyl-ACP + H+ + NADH => 12-methyl-tetra-decanoyl-ACP + NAD+ in the cytosol. 12-methyl-trans-tetra-dec-2-enoyl-ACPNAD+ oxidoreductase (A-specific) (EC 1.3.1.9), encoded by HMPREF1072_RS11225. MetaNetX MNXR27711.
- 12-methyl-tetra-decanoyl-ACP + H+ + Malonyl-[acyl-carrier protein] => 14-methyl-3-oxo-hexa-decanoyl-ACP + acyl carrier protein + CO2 in the cytosol. 12-methyl-tetra-decanoyl-ACPmalonyl-[acyl-carrier-protein] C-acyltransferase (decarboxylating) (EC 2.3.1.41), encoded by HMPREF1072_RS05895 and (HMPREF1072_RS01260 or HMPREF1072_RS04690). MetaNetX MNXR47559.
- 14-methyl-3-oxo-hexa-decanoyl-ACP + H+ + NADPH <=> 14-methyl-3-hydroxy-hexa-decanoyl-ACP + NADP+ in the cytosol. 14-methyl-3-oxo-hexa-decanoyl-ACPNADP+ oxidoreductase (EC 1.1.1.100), encoded by HMPREF1072_RS15955 or HMPREF1072_RS16000 or HMPREF1072_RS00750 or HMPREF1072_RS10005. MetaNetX MNXR27654.
- 14-methyl-3-hydroxy-hexa-decanoyl-ACP => 14-methyl-trans-hexa-dec-2-enoyl-ACP + H2O in the cytosol. 14-methyl-3-hydroxy-hexa-decanoyl-ACP hydro-lyase (EC 4.2.1.59), no gene assigned. MetaNetX MNXR27655.
- 14-methyl-trans-hexa-dec-2-enoyl-ACP + H+ + NADH => 14-methyl-hexa-decanoyl-ACP + NAD+ in the cytosol. 14-methyl-trans-hexa-dec-2-enoyl-ACPNAD+ oxidoreductase (A-specific) (EC 1.3.1.9), encoded by HMPREF1072_RS11225. MetaNetX MNXR27712.
- 10-methyl-trans-undec-2-enoyl-ACP + H+ + NADH => 10-methyl-undecanoyl-ACP + NAD+ in the cytosol. 10-methyl-trans-undec-2-enoyl-ACPNAD+ oxidoreductase (A-specific) (EC 1.3.1.9), encoded by HMPREF1072_RS11225. MetaNetX MNXR27722.
- 10-methyl-undecanoyl-ACP + H+ + Malonyl-[acyl-carrier protein] => 12-methyl-3-oxo-tridecanoyl-ACP + acyl carrier protein + CO2 in the cytosol. 10-methyl-undecanoyl-ACPmalonyl-[acyl-carrier-protein] C-acyltransferase (decarboxylating) (EC 2.3.1.41), encoded by (HMPREF1072_RS04690 or HMPREF1072_RS01260) and HMPREF1072_RS05895. MetaNetX MNXR47572.
- 12-methyl-3-oxo-tridecanoyl-ACP + H+ + NADPH <=> 12-methyl-3-hydroxy-tridecanoyl-ACP + NADP+ in the cytosol. 12-methyl-3-oxo-tridecanoyl-ACPNADP+ oxidoreductase (EC 1.1.1.100), encoded by HMPREF1072_RS10005 or HMPREF1072_RS00750 or HMPREF1072_RS16000 or HMPREF1072_RS15955. MetaNetX MNXR27700.
- 12-methyl-trans-tridec-2-enoyl-ACP + H+ + NADH => 12-methyl-tridecanoyl-ACP + NAD+ in the cytosol. 12-methyl-trans-tridec-2-enoyl-ACPNAD+ oxidoreductase (A-specific) (EC 1.3.1.9), encoded by HMPREF1072_RS11225. MetaNetX MNXR27723.
- 12-methyl-tridecanoyl-ACP + H+ + Malonyl-[acyl-carrier protein] => 14-methyl-3-oxo-pentadecanoyl-ACP + acyl carrier protein + CO2 in the cytosol. 12-methyl-tridecanoyl-ACPmalonyl-[acyl-carrier-protein] C-acyltransferase (decarboxylating) (EC 2.3.1.41), encoded by HMPREF1072_RS05895 and (HMPREF1072_RS04690 or HMPREF1072_RS01260). MetaNetX MNXR47573.
- 14-methyl-3-oxo-pentadecanoyl-ACP + H+ + NADPH <=> 14-methyl-3-hydroxy-pentadecanoyl-ACP + NADP+ in the cytosol. 14-methyl-3-oxo-pentadecanoyl-ACPNADP+ oxidoreductase (EC 1.1.1.100), encoded by HMPREF1072_RS15955 or HMPREF1072_RS16000 or HMPREF1072_RS10005 or HMPREF1072_RS00750. MetaNetX MNXR27704.
- 14-methyl-trans-pentadec-2-enoyl-ACP + H+ + NADH => 14-methyl-pentadecanoyl-ACP + NAD+ in the cytosol. 14-methyl-trans-pentadec-2-enoyl-ACPNAD+ oxidoreductase (A-specific) (EC 1.3.1.9), encoded by HMPREF1072_RS11225. MetaNetX MNXR27724.
- H+ + NADH + trans-Hexadec-2-enoyl-[acyl-carrier protein] => NAD+ + Palmitoyl-ACP (n-C16:0ACP) in the cytosol. enoyl-[acyl-carrier-protein] reductase (NADH) (n-C16:0) (EC 1.3.1.9), encoded by HMPREF1072_RS11225. MetaNetX MNXR74372.
- H+ + Malonyl-[acyl-carrier protein] + Palmitoyl-ACP (n-C16:0ACP) => 3-Oxooctadecanoyl-[acyl-carrier protein] + acyl carrier protein + CO2 in the cytosol. 3-oxoacyl-[acyl-carrier-protein] synthase (n-C18:0) (EC 2.3.1.41), encoded by (HMPREF1072_RS01260 or HMPREF1072_RS04690) and HMPREF1072_RS05895. MetaNetX MNXR79893.
- 3-Oxooctadecanoyl-[acyl-carrier protein] + H+ + NADPH <=> (R)-3-Hydroxyoctadecanoyl-[acyl-carrier protein] + NADP+ in the cytosol. 3-oxoacyl-[acyl-carrier-protein] reductase (n-C18:0) (EC 1.1.1.100), encoded by HMPREF1072_RS16000 or HMPREF1072_RS00750 or HMPREF1072_RS10005 or HMPREF1072_RS15955. MetaNetX MNXR27735.
- H+ + NADH + trans-octadec-2-enoyl-[acyl-carrier protein] => NAD+ + Octadecanoyl-ACP (n-C18:0ACP) in the cytosol. enoyl-[acyl-carrier-protein] reductase (NADH) (n-C18:0) (EC 1.3.1.9), encoded by HMPREF1072_RS11225. MetaNetX MNXR27738.
- 4-methyl-trans-pent-2-enoyl-ACP + H+ + NADH => 4-methyl-pentanoyl-ACP + NAD+ in the cytosol. 4-methyl-trans-pent-2-enoyl-ACPNAD+ oxidoreductase (A-specific) (EC 1.3.1.9), encoded by HMPREF1072_RS11225. MetaNetX MNXR27719.
- 4-methyl-pentanoyl-ACP + H+ + Malonyl-[acyl-carrier protein] => 6-methyl-3-oxo-heptanoyl-ACP + acyl carrier protein + CO2 in the cytosol. 4-methyl-pentanoyl-ACPmalonyl-[acyl-carrier-protein] C-acyltransferase (decarboxylating) (EC 2.3.1.41), encoded by (HMPREF1072_RS01260 or HMPREF1072_RS04690) and HMPREF1072_RS05895. MetaNetX MNXR47569.
- 6-methyl-3-oxo-heptanoyl-ACP + H+ + NADPH <=> 6-methyl-3-hydroxy-heptanoyl-ACP + NADP+ in the cytosol. 6-methyl-3-oxo-heptanoyl-ACPNADP+ oxidoreductase (EC 1.1.1.100), encoded by HMPREF1072_RS16000 or HMPREF1072_RS00750 or HMPREF1072_RS10005 or HMPREF1072_RS15955. MetaNetX MNXR27688.
- 6-methyl-trans-hept-2-enoyl-ACP + H+ + NADH => 6-methyl-heptanoyl-ACP + NAD+ in the cytosol. 6-methyl-trans-hept-2-enoyl-ACPNAD+ oxidoreductase (A-specific) (EC 1.3.1.9), encoded by HMPREF1072_RS11225. MetaNetX MNXR27720.
- 6-methyl-heptanoyl-ACP + H+ + Malonyl-[acyl-carrier protein] => 8-methyl-3-oxo-nonanoyl-ACP + acyl carrier protein + CO2 in the cytosol. 6-methyl-heptanoyl-ACPmalonyl-[acyl-carrier-protein] C-acyltransferase (decarboxylating) (EC 2.3.1.41), encoded by HMPREF1072_RS05895 and (HMPREF1072_RS01260 or HMPREF1072_RS04690). MetaNetX MNXR47570.
- 8-methyl-3-oxo-nonanoyl-ACP + H+ + NADPH <=> 8-methyl-3-hydroxy-nonanoyl-ACP + NADP+ in the cytosol. 8-methyl-3-oxo-nonanoyl-ACPNADP+ oxidoreductase (EC 1.1.1.100), encoded by HMPREF1072_RS10005 or HMPREF1072_RS00750 or HMPREF1072_RS16000 or HMPREF1072_RS15955. MetaNetX MNXR27692.
- 8-methyl-trans-non-2-enoyl-ACP + H+ + NADH => 8-methyl-nonanoyl-ACP + NAD+ in the cytosol. 8-methyl-trans-non-2-enoyl-ACPNAD+ oxidoreductase (A-specific) (EC 1.3.1.9), encoded by HMPREF1072_RS11225. MetaNetX MNXR27721.
- 8-methyl-nonanoyl-ACP + H+ + Malonyl-[acyl-carrier protein] => 10-methyl-3-oxo-undecanoyl-ACP + acyl carrier protein + CO2 in the cytosol. 8-methyl-nonanoyl-ACPmalonyl-[acyl-carrier-protein] C-acyltransferase (decarboxylating) (EC 2.3.1.41), encoded by (HMPREF1072_RS01260 or HMPREF1072_RS04690) and HMPREF1072_RS05895. MetaNetX MNXR47571.
- 10-methyl-3-oxo-undecanoyl-ACP + H+ + NADPH <=> 10-methyl-3-hydroxy-undecanoyl-ACP + NADP+ in the cytosol. 10-methyl-3-oxo-undecanoyl-ACPNADP+ oxidoreductase (EC 1.1.1.100), encoded by HMPREF1072_RS15955 or HMPREF1072_RS16000 or HMPREF1072_RS00750 or HMPREF1072_RS10005. MetaNetX MNXR27696.
- ATP + CoA + tetradecanoate (n-C14:0) => AMP + Diphosphate + Tetradecanoyl-CoA (n-C14:0CoA) in the cytosol. Fatty-Acid- Coenzyme A Ligase (Tetradecanoate) (EC 6.2.1.3), encoded by HMPREF1072_RS03775 or HMPREF1072_RS00730 or QWU49_RS12080 or WP_005834579.1 or HMPREF1072_RS19445 or WP_005833234.1 or HMPREF1072_RS08645 or HMPREF1072_RS07900 or WP_005837229.1 or HMPREF1072_RS16010 or HMPREF1072_RS15540.
- ATP + CoA + Hexadecanoate (n-C16:0) => AMP + Palmitoyl-CoA (n-C16:0CoA) + Diphosphate in the cytosol. C160 Fatty Acid Activation (EC 6.2.1.3), encoded by HMPREF1072_RS15540 or HMPREF1072_RS16010 or WP_005837229.1 or HMPREF1072_RS07900 or WP_005833234.1 or HMPREF1072_RS08645 or HMPREF1072_RS19445 or WP_005834579.1 or QWU49_RS12080 or HMPREF1072_RS00730 or HMPREF1072_RS03775.
- ATP + CoA + Hexadecenoate (n-C16:1) <=> AMP + Hexadecenoyl-CoA (n-C16:1CoA) + Diphosphate in the cytosol. Fatty-Acid- Coenzyme A Ligase (Hexadecenoate), encoded by QWU49_RS12080 or HMPREF1072_RS03775 or HMPREF1072_RS00730 or HMPREF1072_RS07900 or HMPREF1072_RS16010 or WP_005837229.1 or HMPREF1072_RS15540 or WP_005834579.1 or HMPREF1072_RS19445 or HMPREF1072_RS08645 or WP_005833234.1. MetaNetX MNXR99156.
- ATP + CoA + octadecanoate (n-C18:0) => AMP + Diphosphate + Stearoyl-CoA (n-C18:0CoA) in the cytosol. C180 Fatty Acid Activation (EC 6.2.1.3), encoded by WP_005837229.1 or HMPREF1072_RS16010 or HMPREF1072_RS07900 or HMPREF1072_RS15540 or WP_005834579.1 or HMPREF1072_RS19445 or WP_005833234.1 or HMPREF1072_RS08645 or QWU49_RS12080 or HMPREF1072_RS03775 or HMPREF1072_RS00730.
- ATP + CoA + octadecenoate (n-C18:1) => AMP + Octadecenoyl-CoA (n-C18:1CoA) + Diphosphate in the cytosol. C181 Fatty Acid Activation (EC 6.2.1.3), encoded by WP_005837229.1 or HMPREF1072_RS16010 or HMPREF1072_RS07900 or HMPREF1072_RS15540 or WP_005834579.1 or HMPREF1072_RS19445 or HMPREF1072_RS08645 or WP_005833234.1 or QWU49_RS12080 or HMPREF1072_RS03775 or HMPREF1072_RS00730.
- ATP + CoA + Fatty acid (Anteiso-C15:0) <=> fa4coa,Anteiso-C15:0 CoA Anteisopentadecanoyl-CoA + AMP + Diphosphate in the cytosol. fatty-acid--CoA ligase (ANTEISO15) (EC 6.2.1.3), encoded by QWU49_RS12080 or HMPREF1072_RS00730 or HMPREF1072_RS03775 or HMPREF1072_RS15540 or HMPREF1072_RS07900 or HMPREF1072_RS16010 or WP_005837229.1 or HMPREF1072_RS08645 or WP_005833234.1 or HMPREF1072_RS19445 or WP_005834579.1. MetaNetX MNXR27602.
- ATP + CoA + Fatty acid (Anteiso-C17:0) <=> fa12coa,Anteiso-C17:0 CoA Anteisoheptadecanoyl-CoA + AMP + Diphosphate in the cytosol. fatty-acid--CoA ligase (ANTEISO17) (EC 6.2.1.3), encoded by HMPREF1072_RS08645 or WP_005833234.1 or WP_005834579.1 or HMPREF1072_RS19445 or HMPREF1072_RS15540 or HMPREF1072_RS07900 or HMPREF1072_RS16010 or WP_005837229.1 or HMPREF1072_RS00730 or HMPREF1072_RS03775 or QWU49_RS12080. MetaNetX MNXR27605.
- ATP + CoA + Fatty acid (Iso-C14:0) <=> AMP + fa1coa,Iso-C14:0 CoA Isotetradecanoyl-CoA + Diphosphate in the cytosol. fatty-acid--CoA ligase (ISO14) (EC 6.2.1.3), encoded by HMPREF1072_RS15540 or HMPREF1072_RS07900 or HMPREF1072_RS16010 or WP_005837229.1 or WP_005833234.1 or HMPREF1072_RS08645 or HMPREF1072_RS19445 or WP_005834579.1 or QWU49_RS12080 or HMPREF1072_RS00730 or HMPREF1072_RS03775. MetaNetX MNXR27601.
- ATP + CoA + Fatty acid (Iso-C15:0) <=> AMP + fa3coa,Iso-C15:0 CoA Isopentadecanoyl-CoA + Diphosphate in the cytosol. fatty-acid--CoA ligase (ISO15) (EC 6.2.1.3), encoded by QWU49_RS12080 or HMPREF1072_RS00730 or HMPREF1072_RS03775 or HMPREF1072_RS15540 or WP_005837229.1 or HMPREF1072_RS16010 or HMPREF1072_RS07900 or HMPREF1072_RS08645 or WP_005833234.1 or HMPREF1072_RS19445 or WP_005834579.1. MetaNetX MNXR27603.
- ATP + CoA + Fatty acid (iso-C16:0) <=> AMP + fa6coa,Iso-C16:0 CoA Isohexadecanoyl-CoA + Diphosphate in the cytosol. fatty-acid--CoA ligase (ISO16) (EC 6.2.1.3), encoded by WP_005834579.1 or HMPREF1072_RS19445 or HMPREF1072_RS08645 or WP_005833234.1 or HMPREF1072_RS16010 or WP_005837229.1 or HMPREF1072_RS07900 or HMPREF1072_RS15540 or HMPREF1072_RS03775 or HMPREF1072_RS00730 or QWU49_RS12080. MetaNetX MNXR27604.
- ATP + CoA + Fatty acid (Iso-C17:0) <=> AMP + fa11coa, Iso-C17:0 CoA Isoheptadecanoyl-CoA + Diphosphate in the cytosol. fatty-acid--CoA ligase (ISO17) (EC 6.2.1.3), encoded by WP_005833234.1 or HMPREF1072_RS08645 or WP_005834579.1 or HMPREF1072_RS19445 or HMPREF1072_RS15540 or HMPREF1072_RS07900 or HMPREF1072_RS16010 or WP_005837229.1 or HMPREF1072_RS00730 or HMPREF1072_RS03775 or QWU49_RS12080. MetaNetX MNXR27606.
- Acetoacetyl-CoA + H+ + NADH <=> (S)-3-hydroxybutanoyl-CoA(4-) + NAD+ in the cytosol. 3-hydroxyacyl-CoA dehydrogenase (acetoacetyl-CoA) (EC 1.1.1.35), encoded by (HMPREF1072_RS15915 and unknown gene) or HMPREF1072_RS15915. MetaNetX MNXR2899.
- 3-Oxohexanoyl-CoA + H+ + NADH <=> (S)-3-Hydroxyhexanoyl-CoA + NAD+ in the cytosol. 3-hydroxyacyl-CoA dehydrogenase (3-oxohexanoyl-CoA) (EC 1.1.1.35), encoded by (unknown gene and HMPREF1072_RS15915) or HMPREF1072_RS15915. MetaNetX MNXR2901.
- 3-Oxooctanoyl-CoA + H+ + NADH <=> (S)-3-Hydroxyoctanoyl-CoA + NAD+ in the cytosol. 3-hydroxyacyl-CoA dehydrogenase (3-oxooctanoyl-CoA) (EC 1.1.1.35), encoded by (unknown gene and HMPREF1072_RS15915) or HMPREF1072_RS15915. MetaNetX MNXR2902.
- 3-Oxodecanoyl-CoA + H+ + NADH <=> (S)-3-Hydroxydecanoyl-CoA + NAD+ in the cytosol. 3-hydroxyacyl-CoA dehydrogenase (3-oxodecanoyl-CoA) (EC 1.1.1.35), encoded by (unknown gene and HMPREF1072_RS15915) or HMPREF1072_RS15915. MetaNetX MNXR2903.
- 3-Oxododecanoyl-CoA + H+ + NADH <=> (S)-3-Hydroxydodecanoyl-CoA + NAD+ in the cytosol. 3-hydroxyacyl-CoA dehydrogenase (3-oxododecanoyl-CoA) (EC 1.1.1.35), encoded by (HMPREF1072_RS15915 and unknown gene) or HMPREF1072_RS15915. MetaNetX MNXR2904.
- 3-Oxotetradecanoyl-CoA + H+ + NADH <=> (S)-3-Hydroxytetradecanoyl-CoA + NAD+ in the cytosol. 3-hydroxyacyl-CoA dehydrogenase (3-oxotetradecanoyl-CoA) (EC 1.1.1.35), encoded by (unknown gene and HMPREF1072_RS15915) or HMPREF1072_RS15915. MetaNetX MNXR2905.
- 3-oxopalmitoyl-CoA(4-) + H+ + NADH <=> (S)-3-Hydroxyhexadecanoyl-CoA + NAD+ in the cytosol. 3-hydroxyacyl-CoA dehydrogenase (3-oxohexadecanoyl-CoA) (EC 1.1.1.35), encoded by (unknown gene and HMPREF1072_RS15915) or HMPREF1072_RS15915. MetaNetX MNXR2906.
- (2S,3S)-3-hydroxy-2-methylbutanoyl-CoA(4-) + NAD+ <=> 2-methylacetoacetyl-CoA(4-) + H+ + NADH in the cytosol. 3-hydroxyacyl-CoA dehydrogenase (2-Methylacetoacetyl-CoA) (EC 1.1.1.35), encoded by (unknown gene and HMPREF1072_RS15915) or HMPREF1072_RS15915. MetaNetX MNXR2909.
- (3S)-3-Hydroxyadipyl-CoA + NAD+ => H+ + NADH + 3-Oxoadipyl-CoA in the cytosol. 3-hydroxyadipyl-CoA dehydrogenase (NADH) (EC 1.1.1.35), encoded by (HMPREF1072_RS15915 and unknown gene) or HMPREF1072_RS15915. MetaNetX MNXR60328.
- Acetyl-ACP + H+ + Malonyl-[acyl-carrier protein] => acyl carrier protein + Acetoacetyl-ACP + CO2 in the cytosol. beta-ketoacyl-ACP synthase (EC 2.3.1.41), encoded by (HMPREF1072_RS05895 and (HMPREF1072_RS01260 or HMPREF1072_RS04690)) or HMPREF1072_RS12740. MetaNetX MNXR83172.
- Acetoacetyl-ACP + H+ + NADPH <=> (3R)-3-Hydroxyacyl-[acyl-carrier protein] + NADP+ in the cytosol. 3-oxoacyl-[acyl-carrier-protein] reductase (n-C4:0) (EC 1.1.1.100), encoded by HMPREF1072_RS00750 or HMPREF1072_RS10005 or HMPREF1072_RS16000 or HMPREF1072_RS15955. MetaNetX MNXR74285.
- (3R)-3-Hydroxyacyl-[acyl-carrier protein] => But-2-enoyl-[acyl-carrier protein] + H2O in the cytosol. 3-hydroxyacyl-[acyl-carrier-protein] dehydratase (n-C4:0) (EC 4.2.1.59), no gene assigned. MetaNetX MNXR71008.
- But-2-enoyl-[acyl-carrier protein] + H+ + NADH => Butyryl-ACP (n-C4:0ACP) + NAD+ in the cytosol. enoyl-[acyl-carrier-protein] reductase (NADH) (n-C4:0) (EC 1.3.1.9), encoded by HMPREF1072_RS11225.
- Butyryl-ACP (n-C4:0ACP) + H+ + Malonyl-[acyl-carrier protein] => 3-Oxohexanoyl-[acyl-carrier protein] + acyl carrier protein + CO2 in the cytosol. 3-oxoacyl-[acyl-carrier-protein] synthase (n-C6:0) (EC 2.3.1.41), encoded by ((HMPREF1072_RS04690 or HMPREF1072_RS01260) and HMPREF1072_RS05895) or HMPREF1072_RS12740. MetaNetX MNXR81385.
- 3-Oxohexanoyl-[acyl-carrier protein] + H+ + NADPH <=> (R)-3-Hydroxyhexanoyl-[acyl-carrier protein] + NADP+ in the cytosol. 3-oxoacyl-[acyl-carrier-protein] reductase (n-C6:0) (EC 1.1.1.100), encoded by HMPREF1072_RS15955 or HMPREF1072_RS10005 or HMPREF1072_RS00750 or HMPREF1072_RS16000. MetaNetX MNXR68190.
- (R)-3-Hydroxyhexanoyl-[acyl-carrier protein] => H2O + trans-Hex-2-enoyl-[acyl-carrier protein] in the cytosol. 3-hydroxyacyl-[acyl-carrier-protein] dehydratase (n-C6:0) (EC 4.2.1.59), no gene assigned. MetaNetX MNXR68177.
- H+ + NADH + trans-Hex-2-enoyl-[acyl-carrier protein] => Hexanoyl-ACP (n-C6:0ACP) + NAD+ in the cytosol. enoyl-[acyl-carrier-protein] reductase (NADH) (n-C6:0) (EC 1.3.1.9), encoded by HMPREF1072_RS11225. MetaNetX MNXR68780.
- H+ + Hexanoyl-ACP (n-C6:0ACP) + Malonyl-[acyl-carrier protein] => 3-Oxooctanoyl-[acyl-carrier protein] + acyl carrier protein + CO2 in the cytosol. 3-oxoacyl-[acyl-carrier-protein] synthase (n-C8:0) (EC 2.3.1.41), encoded by ((HMPREF1072_RS01260 or HMPREF1072_RS04690) and HMPREF1072_RS05895) or HMPREF1072_RS12740. MetaNetX MNXR81386.
- 3-Oxooctanoyl-[acyl-carrier protein] + H+ + NADPH <=> (R)-3-Hydroxyoctanoyl-[acyl-carrier protein] + NADP+ in the cytosol. 3-oxoacyl-[acyl-carrier-protein] reductase (n-C8:0) (EC 1.1.1.100), encoded by HMPREF1072_RS15955 or HMPREF1072_RS16000 or HMPREF1072_RS10005 or HMPREF1072_RS00750. MetaNetX MNXR68191.
- (R)-3-Hydroxyoctanoyl-[acyl-carrier protein] => H2O + trans-Oct-2-enoyl-[acyl-carrier protein] in the cytosol. 3-hydroxyacyl-[acyl-carrier-protein] dehydratase (n-C8:0) (EC 4.2.1.59), no gene assigned. MetaNetX MNXR68178.
- H+ + NADH + trans-Oct-2-enoyl-[acyl-carrier protein] => NAD+ + Octanoyl-ACP (n-C8:0ACP) in the cytosol. enoyl-[acyl-carrier-protein] reductase (NADH) (n-C8:0) (EC 1.3.1.9), encoded by HMPREF1072_RS11225. MetaNetX MNXR68782.
- H+ + Malonyl-[acyl-carrier protein] + Octanoyl-ACP (n-C8:0ACP) => 3-Oxodecanoyl-[acyl-carrier protein] + acyl carrier protein + CO2 in the cytosol. 3-oxoacyl-[acyl-carrier-protein] synthase (n-C10:0) (EC 2.3.1.41), encoded by ((HMPREF1072_RS04690 or HMPREF1072_RS01260) and HMPREF1072_RS05895) or HMPREF1072_RS12740. MetaNetX MNXR81380.
- 3-Oxodecanoyl-[acyl-carrier protein] + H+ + NADPH <=> (R)-3-Hydroxydecanoyl-[acyl-carrier protein] + NADP+ in the cytosol. 3-oxoacyl-[acyl-carrier-protein] reductase (n-C10:0) (EC 1.1.1.100), encoded by HMPREF1072_RS10005 or HMPREF1072_RS00750 or HMPREF1072_RS16000 or HMPREF1072_RS15955. MetaNetX MNXR68183.
- (R)-3-Hydroxydecanoyl-[acyl-carrier protein] => H2O + trans-Dec-2-enoyl-[acyl-carrier protein] in the cytosol. 3-hydroxyacyl-[acyl-carrier-protein] dehydratase (n-C10:0) (EC 4.2.1.59), no gene assigned. MetaNetX MNXR68167.
- H+ + NADH + trans-Dec-2-enoyl-[acyl-carrier protein] => Decanoyl-ACP (n-C10:0ACP) + NAD+ in the cytosol. enoyl-[acyl-carrier-protein] reductase (NADH) (n-C10:0) (EC 1.3.1.9), encoded by HMPREF1072_RS11225. MetaNetX MNXR68768.
- Decanoyl-ACP (n-C10:0ACP) + H+ + Malonyl-[acyl-carrier protein] => 3-Oxododecanoyl-[acyl-carrier protein] + acyl carrier protein + CO2 in the cytosol. 3-oxoacyl-[acyl-carrier-protein] synthase (n-C12:0) (EC 2.3.1.41), encoded by ((HMPREF1072_RS01260 or HMPREF1072_RS04690) and HMPREF1072_RS05895) or HMPREF1072_RS12740. MetaNetX MNXR81381.
- 3-Oxododecanoyl-[acyl-carrier protein] + H+ + NADPH <=> (R)-3-Hydroxydodecanoyl-[acyl-carrier protein] + NADP+ in the cytosol. 3-oxoacyl-[acyl-carrier-protein] reductase (n-C12:0) (EC 1.1.1.100), encoded by HMPREF1072_RS15955 or HMPREF1072_RS16000 or HMPREF1072_RS10005 or HMPREF1072_RS00750. MetaNetX MNXR68184.
- (R)-3-Hydroxydodecanoyl-[acyl-carrier protein] => H2O + trans-Dodec-2-enoyl-[acyl-carrier protein] in the cytosol. 3-hydroxyacyl-[acyl-carrier-protein] dehydratase (n-C12:0) (EC 4.2.1.59), no gene assigned. MetaNetX MNXR68168.
- H+ + NADH + trans-Dodec-2-enoyl-[acyl-carrier protein] => Dodecanoyl-ACP (n-C12:0ACP) + NAD+ in the cytosol. enoyl-[acyl-carrier-protein] reductase (NADH) (n-C12:0) (EC 1.3.1.9), encoded by HMPREF1072_RS11225. MetaNetX MNXR68770.
- Dodecanoyl-ACP (n-C12:0ACP) + H+ + Malonyl-[acyl-carrier protein] => 3-Oxotetradecanoyl-[acyl-carrier protein] + acyl carrier protein + CO2 in the cytosol. 3-oxoacyl-[acyl-carrier-protein] synthase (n-C14:0) (EC 2.3.1.41), encoded by ((HMPREF1072_RS04690 or HMPREF1072_RS01260) and HMPREF1072_RS05895) or HMPREF1072_RS12740. MetaNetX MNXR81382.
- 3-Oxotetradecanoyl-[acyl-carrier protein] + H+ + NADPH <=> (R)-3-Hydroxytetradecanoyl-[acyl-carrier protein] + NADP+ in the cytosol. 3-oxoacyl-[acyl-carrier-protein] reductase (n-C14:0) (EC 1.1.1.100), encoded by HMPREF1072_RS16000 or HMPREF1072_RS10005 or HMPREF1072_RS00750 or HMPREF1072_RS15955. MetaNetX MNXR68185.
- (R)-3-Hydroxytetradecanoyl-[acyl-carrier protein] => H2O + trans-Tetradec-2-enoyl-[acyl-carrier protein] in the cytosol. 3-hydroxyacyl-[acyl-carrier-protein] dehydratase (n-C14:0) (EC 4.2.1.59), no gene assigned. MetaNetX MNXR68170.
- H+ + NADH + trans-Tetradec-2-enoyl-[acyl-carrier protein] => Myristoyl-ACP (n-C14:0ACP) + NAD+ in the cytosol. enoyl-[acyl-carrier-protein] reductase (NADH) (n-C14:0) (EC 1.3.1.9), encoded by HMPREF1072_RS11225. MetaNetX MNXR68773.
- H+ + Malonyl-[acyl-carrier protein] + Myristoyl-ACP (n-C14:0ACP) => 3-Oxohexadecanoyl-[acyl-carrier protein] + acyl carrier protein + CO2 in the cytosol. 3-oxoacyl-[acyl-carrier-protein] synthase (n-C16:0) (EC 2.3.1.41), encoded by (HMPREF1072_RS05895 and (HMPREF1072_RS01260 or HMPREF1072_RS04690)) or HMPREF1072_RS12740. MetaNetX MNXR81383.
- 3-Oxohexadecanoyl-[acyl-carrier protein] + H+ + NADPH <=> R-3-hydroxypalmitoyl-[acyl-carrier protein] + NADP+ in the cytosol. 3-oxoacyl-[acyl-carrier-protein] reductase (n-C16:0) (EC 1.1.1.100), encoded by HMPREF1072_RS16000 or HMPREF1072_RS00750 or HMPREF1072_RS10005 or HMPREF1072_RS15955. MetaNetX MNXR68186.
- arachidyl coenzyme A + H2O <=> arachidate + CoA + H+ in the cytosol. Palmitoyl Coenzyme A Hydrolase, encoded by HMPREF1072_RS04075. MetaNetX MNXR103462.

Genes: HMPREF1072_RS10005, HMPREF1072_RS00750, HMPREF1072_RS16000, HMPREF1072_RS15955, HMPREF1072_RS04690, HMPREF1072_RS01260, HMPREF1072_RS05895, HMPREF1072_RS12740, HMPREF1072_RS11225, HMPREF1072_RS03775, HMPREF1072_RS00730, QWU49_RS12080, WP_005834579.1, HMPREF1072_RS19445, WP_005833234.1, HMPREF1072_RS08645, HMPREF1072_RS07900, WP_005837229.1, HMPREF1072_RS16010, HMPREF1072_RS15540, HMPREF1072_RS15915, HMPREF1072_RS04075